AGORA2 Staphylococcus aureus subsp aureus A017934 97: Glycine, serine, alanine, and threonine metabolism
Organism: Staphylococcus aureus subsp aureus A017934 97
22 reactions and 23 genes.

reaction | equation | compartment | EC | gene rule | PMID
aspartate kinase, irreversible | L-aspartate + ATP -> 4-Phospho-L-aspartate + ADP | cytosol | - | 585147.3.931.peg or 585147.3.997.peg | -
aspartate-semialdehyde dehydrogenase | L-Aspartate 4-semialdehyde + NADP+ + phosphate <-> 4-Phospho-L-aspartate + H+ + NADPH | cytosol | 1.2.1.11 | 585147.3.998_2.peg | -
choline dehydrogenase | Choline + NAD+ -> betaine aldehyde + H+ + NADH | cytosol | 1.1.1.-, 1.1.1.1 | SHAG_RS16105 | -
betaine-aldehyde dehydrogenase | betaine aldehyde + H2O + NAD+ -> glycine betaine + 2 H+ + NADH | cytosol | 1.2.1.8 | SHAG_RS16110 | -
betaine-aldehyde dehydrogenase | betaine aldehyde + H2O + NADP+ -> glycine betaine + 2 H+ + NADPH | cytosol | 1.2.1.8 | SHAG_RS16110 | -
glycerate dehydrogenase | H+ + 3-hydroxypyruvate + NADH <-> D-glycerate + NAD+ | cytosol | 1.1.1.29 | SHAG_RS07545 or SHAG_RS14640 | -
Glycerate dehydrogenase (NADP) | H+ + 3-hydroxypyruvate + NADPH <-> D-glycerate + NADP+ | cytosol | 1.1.1.79, 1.1.1.81 | SHAG_RS14640 or SHAG_RS07545 | -
homoserine dehydrogenase (NADH) | L-homoserine + NAD+ <-> L-Aspartate 4-semialdehyde + H+ + NADH | cytosol | 1.1.1.3 | 585147.3.932.peg | -
homoserine dehydrogenase (NADPH) | L-homoserine + NADP+ <-> L-Aspartate 4-semialdehyde + H+ + NADPH | cytosol | 1.1.1.3 | 585147.3.932.peg | -
homoserine kinase | ATP + L-homoserine -> ADP + H+ + O-phosphonato-L-homoserine(2-) | cytosol | 2.7.1.39 | 585147.3.934_6.peg | -
Threonine Synthase | H2O + O-phosphonato-L-homoserine(2-) -> phosphate + L-threonine | cytosol | 4.2.3.1 | 585147.3.933.peg | -
Threonine aldolase | L-threonine -> Acetaldehyde + Glycine | cytosol | - | 585147.3.920.peg | -
glycine-cleavage complex | Glycine + H+ + Lipoylprotein -> S-Aminomethyldihydrolipoylprotein + CO2 | cytosol | 1.4.4.2 | SHAG_RS10640 or SHAG_RS10645 | -
glycine cleavage complex | S-Aminomethyldihydrolipoylprotein + 5,6,7,8-Tetrahydrofolate -> Dihydrolipolprotein + 5,10-Methylenetetrahydrofolate + Ammonium | cytosol | 2.1.2.10 | SHAG_RS07410 and SHAG_RS10650 | -
glycine-cleavage complex | Dihydrolipolprotein + NAD+ -> H+ + Lipoylprotein + NADH | cytosol | 1.8.1.4 | (SHAG_RS07410 and unknown gene) or (SHAG_RS10645 and SHAG_RS10640 and SHAG_RS07410) | -
Glycine Hydroxymethyltransferase, Reversible | L-serine + 5,6,7,8-Tetrahydrofolate <-> Glycine + H2O + 5,10-Methylenetetrahydrofolate | cytosol | 2.1.2.1 | 585147.3.1667.peg | -
glycine C-acetyltransferase irreversible | Acetyl-CoA + Glycine -> L-2-amino-3-oxobutanoic acid + CoA | cytosol | - | 585147.3.76_4.peg | -
L-threonine dehydrogenase | NAD+ + L-threonine -> L-2-amino-3-oxobutanoic acid + H+ + NADH | cytosol | 1.1.1.103 | 585147.3.79.peg | -
L-Threonine Deaminase | L-threonine -> 2-Oxobutanoate + Ammonium | cytosol | 4.3.1.19 | 585147.3.1043_2.peg or 585147.3.1610_3.peg | -
3-Phospho-D-glycerateNAD+ 2-oxidoreductase | 3-Phospho-D-glycerate + NAD+ <-> 3-phosphonatooxypyruvate(3-) + H+ + NADH | cytosol | 1.1.1.95 | SHAG_RS11495 | -
Phosphoserine Transaminase | 3-phosphonatooxypyruvate(3-) + L-glutamate -> 2-Oxoglutarate + O-Phospho-L-serine | cytosol | 2.6.1.52 | 585147.3.1324_3.peg | -
Phosphoserine Phosphatase (L-Serine) | H2O + O-Phospho-L-serine -> phosphate + L-serine | cytosol | 3.1.3.3 | 585147.3.1326_4.peg | -